Histidine metabolism - Polaromonas sp. SP1
KEGG pathway pos00340
Organism: Polaromonas sp. SP1 (Prokaryotes > Bacteria > Betaproteobacteria > Polaromonas)
Projected from a reference pathway through KEGG orthologs, so not all of it need apply to this organism.
Class: Metabolism > Amino acid metabolism

[Histidine biosynthesis, PRPP => histidine (module M00026, complete in this genome)]
1. 5-Phospho-alpha-D-ribose 1-diphosphate <=> 1-(5-Phospho-D-ribosyl)-ATP. 1-(5-Phospho-D-ribosyl)-ATP + Diphosphate <=> ATP + 5-Phospho-alpha-D-ribose 1-diphosphate (R01071, EC 2.4.2.17). Catalysed by ATP phosphoribosyltransferase: DT070_10330; ATP phosphoribosyltransferase regulatory subunit: DT070_18005.
2. 1-(5-Phospho-D-ribosyl)-ATP => Phosphoribosyl-AMP. 1-(5-Phospho-D-ribosyl)-ATP + H2O <=> Phosphoribosyl-AMP + Diphosphate (R04035, EC 3.6.1.31). Catalysed by phosphoribosyl-ATP pyrophosphohydrolase: DT070_10375.
3. Phosphoribosyl-AMP => 5-(5-Phospho-D-ribosylaminoformimino)-1-(5-phosphoribosyl)-imidazole-4-carboxamide. Phosphoribosyl-AMP + H2O <=> 5-(5-Phospho-D-ribosylaminoformimino)-1-(5-phosphoribosyl)-imidazole-4-carboxamide (R04037, EC 3.5.4.19). Catalysed by phosphoribosyl-AMP cyclohydrolase: DT070_10370.
4. 5-(5-Phospho-D-ribosylaminoformimino)-1-(5-phosphoribosyl)-imidazole-4-carboxamide <=> N-(5'-Phospho-D-1'-ribulosylformimino)-5-amino-1-(5''-phospho-D-ribosyl)-4-imidazolecarboxamide (R04640, EC 5.3.1.16). Catalysed by phosphoribosylformimino-5-aminoimidazole carboxamide ribotide isomerase: hisA (DT070_10360).
5. N-(5'-Phospho-D-1'-ribulosylformimino)-5-amino-1-(5''-phospho-D-ribosyl)-4-imidazolecarboxamide => D-erythro-1-(Imidazol-4-yl)glycerol 3-phosphate. N-(5'-Phospho-D-1'-ribulosylformimino)-5-amino-1-(5''-phospho-D-ribosyl)-4-imidazolecarboxamide + L-Glutamine <=> D-erythro-1-(Imidazol-4-yl)glycerol 3-phosphate + 1-(5'-Phosphoribosyl)-5-amino-4-imidazolecarboxamide + L-Glutamate (R04558, EC 4.3.2.10). Catalysed by imidazole glycerol-phosphate synthase subunit HisF: DT070_03525, DT070_10365; imidazole glycerol-phosphate synthase subunit HisH: DT070_03520, DT070_10355.
6. D-erythro-1-(Imidazol-4-yl)glycerol 3-phosphate => 3-(Imidazol-4-yl)-2-oxopropyl phosphate. D-erythro-1-(Imidazol-4-yl)glycerol 3-phosphate <=> 3-(Imidazol-4-yl)-2-oxopropyl phosphate + H2O (R03457, EC 4.2.1.19). Catalysed by imidazoleglycerol-phosphate dehydratase: DT070_10350.
7. 3-(Imidazol-4-yl)-2-oxopropyl phosphate <=> L-Histidinol phosphate. L-Histidinol phosphate + 2-Oxoglutarate <=> 3-(Imidazol-4-yl)-2-oxopropyl phosphate + L-Glutamate (R03243, EC 2.6.1.9). Catalysed by histidinol-phosphate aminotransferase: DT070_10345, DT070_18880.
8. L-Histidinol phosphate => L-Histidinol. Reaction R03013. No gene is listed for this step.
9. L-Histidinol => L-Histidinal. L-Histidinol + NAD+ <=> L-Histidinal + NADH + H+ (R03012, EC 1.1.1.23). Catalysed by histidinol dehydrogenase: hisD (DT070_10335).
10. L-Histidinal => L-Histidine. L-Histidinal + H2O + NAD+ <=> L-Histidine + NADH + H+ (R01163, EC 1.1.1.23). Catalysed by histidinol dehydrogenase: hisD.

[Histidine degradation, histidine => N-formiminoglutamate => glutamate (module M00045, complete in this genome)]
1. L-Histidine => Urocanate. L-Histidine <=> Urocanate + Ammonia (R01168, EC 4.3.1.3). Catalysed by histidine ammonia-lyase: hutH (DT070_02440), DT070_02470.
2. Urocanate => 4-Imidazolone-5-propanoate. 4-Imidazolone-5-propanoate <=> Urocanate + H2O (R02914, EC 4.2.1.49). Catalysed by urocanate hydratase: DT070_02420.
3. 4-Imidazolone-5-propanoate => N-Formimino-L-glutamate. 4-Imidazolone-5-propanoate + H2O <=> N-Formimino-L-glutamate (R02288, EC 3.5.2.7). Catalysed by imidazolonepropionase: DT070_02405.
4. N-Formimino-L-glutamate => N-Formyl-L-glutamate. N-Formimino-L-glutamate + H2O <=> N-Formyl-L-glutamate + Ammonia (R02286, EC 3.5.3.13). Catalysed by formimidoylglutamate deiminase: DT070_02395.
5. N-Formyl-L-glutamate => L-Glutamate. N-Formyl-L-glutamate + H2O <=> Formate + L-Glutamate (R00525, EC 3.5.1.68). Catalysed by N-formylglutamate deformylase: hutG (DT070_02400).

[Further reactions]
- L-Histidine => Hercynine. L-Histidine + 3 S-Adenosyl-L-methionine + H+ <=> Hercynine + 3 S-Adenosyl-L-homocysteine (R01169, EC 2.1.1.44). Catalysed by L-histidine Nalpha-methyltransferase: egtD (DT070_20340).
- Imidazole-4-acetaldehyde => Imidazole-4-acetate. Imidazole-4-acetaldehyde + NAD+ + H2O <=> Imidazole-4-acetate + NADH + H+ (R04065, EC 1.2.1.3). Catalysed by aldehyde dehydrogenase (NAD+): DT070_15690, DT070_16495.

[Modules complete in this genome]
- Histidine biosynthesis, PRPP => histidine (M00026)
- Histidine degradation, histidine => N-formiminoglutamate => glutamate (M00045)
